One subsystem of AGORA2 Staphylococcus aureus M1544, a genome-scale metabolic model of Staphylococcus aureus M1544, version 2.01: 23 reactions and 14 genes.

1. Carbamoyl-Phosphate Synthase (Glutamine-Hydrolysing), EC 6.3.5.5
   2 ATP + L-glutamine + H2O + Bicarbonate => 2 ADP + Carbamoyl phosphate + L-glutamate + 2 H+ + phosphate  (cytosol)
   Genes: 1158502.3.1181_4.peg or 1158502.3.1182_1.peg

2. aspartate carbamoyltransferase, EC 2.1.3.2
   L-aspartate + Carbamoyl phosphate => N-Carbamoyl-L-aspartate + H+ + phosphate  (cytosol)
   Genes: 1158502.3.1179_5.peg

3. Dihydroorotase, EC 3.5.2.3
   (S)-dihydroorotate + H2O <=> N-Carbamoyl-L-aspartate + H+  (cytosol)
   Genes: 1158502.3.1180_6.peg

4. CTP Synthase (Glutamine), EC 6.3.4.2
   ATP + L-glutamine + H2O + UTP => ADP + CTP + L-glutamate + 2 H+ + phosphate  (cytosol)
   Genes: 1158502.3.2098_19.peg

5. dihydoorotic acid dehydrogenase (quinone8), EC 1.3.5.2
   (S)-dihydroorotate + Ubiquinone-8 => Orotate + Ubiquinol-8  (cytosol)
   Genes: 1158502.3.2553_12.peg

6. Orotidine-5-phosphate pyrophosphate phosphoribosyltransferase, EC 2.4.2.10
   Orotate + 5-Phospho-alpha-D-ribose 1-diphosphate => Orotidine 5-phosphate + Diphosphate  (cytosol)
   Genes: 1158502.3.1184_13.peg

7. Orotidine-5-Phosphate Decarboxylase, EC 4.1.1.23
   H+ + Orotidine 5-phosphate => CO2 + UMP  (cytosol)
   Genes: 1158502.3.1183_14.peg

8. dihydroorotic acid (menaquinone-8), EC 1.3.5.2
   (S)-dihydroorotate + Menaquinone 8 => Menaquinol 8 + Orotate  (cytosol)
   Genes: 1158502.3.2553_12.peg

9. Uridine Kinase (ATP:Uridine), EC 2.7.1.213, 2.7.1.48
   ATP + Uridine => ADP + H+ + UMP  (cytosol)
   Genes: UEK_RS14930

10. cytidine kinase (dCTP:Cytidine), EC 2.7.1.48
   Cytidine + dCTP => CMP + dCDP + H+  (cytosol)
   Genes: UEK_RS14930

11. cytidine kinase (dUTP:Cytidine), EC 2.7.1.48
   Cytidine + dUTP => CMP + dUDP + H+  (cytosol)
   Genes: UEK_RS14930

12. cytidine kinase (dATP:Cytidine), EC 2.7.1.48
   Cytidine + dATP => CMP + dADP + H+  (cytosol)
   Genes: UEK_RS14930

13. cytidine kinase (dGTP:Cytidine), EC 2.7.1.48
   Cytidine + dGTP => CMP + dGDP + H+  (cytosol)
   Genes: UEK_RS14930

14. cytidine kinase (dTTP:Cytidine), EC 2.7.1.48
   Cytidine + dTTP => CMP + dTDP + H+  (cytosol)
   Genes: UEK_RS14930

15. uridine kinase (GTP:Uridine), EC 2.7.1.48
   GTP + Uridine => GDP + H+ + UMP  (cytosol)
   Genes: UEK_RS14930

16. uridine kinase (ITP:Uridine), EC 2.7.1.48
   ITP(3-) + Uridine => H+ + IDP(3-) + UMP  (cytosol)
   Genes: UEK_RS14930

17. uridine kinase (UTP:Uridine), EC 2.7.1.48
   Uridine + UTP => H+ + UDP + UMP  (cytosol)
   Genes: UEK_RS14930

18. uridine kinase (dCTP:Uridine), EC 2.7.1.48
   dCTP + Uridine => dCDP + H+ + UMP  (cytosol)
   Genes: UEK_RS14930

19. uridine kinase (dUTP:Uridine), EC 2.7.1.48
   dUTP + Uridine => dUDP + H+ + UMP  (cytosol)
   Genes: UEK_RS14930

20. uridine kinase (dATP:Uridine), EC 2.7.1.48
   dATP + Uridine => dADP + H+ + UMP  (cytosol)
   Genes: UEK_RS14930

21. uridine kinase (dGTP:Uridine), EC 2.7.1.48
   dGTP + Uridine => dGDP + H+ + UMP  (cytosol)
   Genes: UEK_RS14930

22. uridine kinase (dTTP:Uridine), EC 2.7.1.48
   dTTP + Uridine => dTDP + H+ + UMP  (cytosol)
   Genes: UEK_RS14930

23. yUMP synthetase, EC 4.2.1.70
   alpha-D-Ribose 5-phosphate + uracil <=> H2O + Pseudouridine 5-phosphate  (cytosol)
   Genes: (UEK_RS13135 and UEK_RS03490) or (UEK_RS14330 and UEK_RS15690 and unknown genes and UEK_RS12740 and unknown gene)

Genes: 1158502.3.1179_5.peg, 1158502.3.1181_4.peg, 1158502.3.1182_1.peg, 1158502.3.2098_19.peg, 1158502.3.2553_12.peg, 1158502.3.1180_6.peg, 1158502.3.1183_14.peg, 1158502.3.1184_13.peg, UEK_RS14930, UEK_RS13135, UEK_RS03490, UEK_RS14330, UEK_RS15690, UEK_RS12740

Subsystem: Pyrimidine synthesis